One subsystem of LF82 (PaulineGHG/aucomana), a genome-scale metabolic model of an organism or community that the file does not name: 7 reactions and 7 genes.

1. Lipopolysaccharide heptosyltransferase 1
   α-D-Kdo-(2→4)-α-D-Kdo-(2→6)-lipid A (E. coli) + ADP-L-glycero-β-D-manno-heptose => heptosyl-Kdo2-lipid A + ADP + H+  (cytosol)
   Genes: LF82_1847

2. adP-heptose--LPS heptosyltransferase 2
   ADP-L-glycero-β-D-manno-heptose + heptosyl-Kdo2-lipid A => H+ + (heptosyl)2-Kdo2-lipid A + ADP  (cytosol)
   Genes: (LF82_1847) or (LF82_1850)

3. RXN0-5120
   UDP-α-D-glucose + (heptosyl)2-Kdo2-lipid A => H+ + glucosyl-(heptosyl)2-Kdo2-lipid A + UDP  (cytosol)
   Genes: LF82_1851

4. RXN0-5121
   glucosyl-(heptosyl)2-Kdo2-lipid A + ATP => ADP + H+ + glucosyl-(heptosyl)2-Kdo2-lipid A-phosphate  (cytosol)
   Genes: LF82_1853

5. RXN0-5122
   glucosyl-(heptosyl)2-Kdo2-lipid A-phosphate + ADP-L-glycero-β-D-manno-heptose => H+ + glucosyl-(heptosyl)3-Kdo2-lipid A-phosphate + ADP  (cytosol)
   Genes: LF82_1854

6. RXN0-5125
   UDP-α-D-glucose + galactosyl-(1→6)-glucosyl-(1→3)-(heptosyl)3-Kdo2-lipid A-bisphosphate => galactosyl-(glucosyl)2-(heptosyl)3-Kdo2-lipid A-bisphosphate + UDP + H+  (cytosol)
   Genes: LF82_563

7. Lipopolysaccharide1,2-glucosyltransferase (EC 2 4158)
   UDP-α-D-glucose + galactosyl-(glucosyl)2-(heptosyl)3-Kdo2-lipid A-bisphosphate => galactosyl-(glucosyl)3-(heptosyl)3-Kdo2-lipid A-bisphosphate + UDP + H+  (cytosol)
   Genes: LF82_562

Genes: LF82_1847, LF82_1850, LF82_1851, LF82_1853, LF82_1854, LF82_563, LF82_562

Subsystem: lipid A-core biosynthesis (E. coli K-12)